Vitamin B6 metabolism in Pseudomonas mendocina DLHK
Subsystem of AGORA2 Pseudomonas mendocina DLHK, a genome-scale metabolic model of Pseudomonas mendocina DLHK, version 2.01. It holds 10 reactions and 10 genes.
Reactions are grouped by the subsystem they have in other AGORA2 strains.

- D-Erythrose 4-phosphate + H2O + NAD+ <-> 4-Phospho-D-erythronate + 2 H+ + NADH in the cytoplasm. Erythrose 4-phosphate dehydrogenase (EC 1.2.1.72), encoded by A471_RS05210 or A471_RS14915 or A471_RS15265 or A471_RS19035.
- 4-Phospho-D-erythronate + NAD+ <-> H+ + NADH + 2-Oxo-3-hydroxy-4-phosphobutanoate in the cytoplasm. Erythronate 4-phosphate (4per) dehydrogenase (EC 1.1.1.290), encoded by A471_RS03095.
- L-glutamate + 2-Oxo-3-hydroxy-4-phosphobutanoate <-> 2-Oxoglutarate + O-Phospho-4-hydroxy-L-threonine in the cytoplasm. O-Phospho-4-hydroxy-L-threonine:2-oxoglutarate aminotransferase (EC 2.6.1.52), encoded by A471_RS10065.
- H2O + O-Phospho-4-hydroxy-L-threonine -> 4-Hydroxy-L-threonine + phosphate in the cytoplasm. 4-Hydroxy-L-threonine synthase (EC 4.2.3.1), encoded by A471_RS17120.
- NAD+ + O-Phospho-4-hydroxy-L-threonine <-> 2-Amino-3-oxo-4-phosphonooxybutyrate + H+ + NADH in the cytoplasm. NAD-dependent threonine 4-phosphate dehydrogenase (EC 1.1.1.262), encoded by A471_RS20130.
- 3-Amino-2-oxopropyl phosphate + 1-deoxy-D-xylulose 5-phosphate -> 2 H2O + H+ + Pyridoxine 5-phosphate + phosphate in the cytoplasm. pyridoxine 5-phosphate synthase (EC 2.6.99.2), encoded by A471_RS15130.
- O2 + Pyridoxine 5-phosphate -> Hydrogen peroxide + Pyridoxal 5-phosphate in the cytoplasm. Pyridoxine 5-Phosphate Oxidase (EC 1.4.3.5), encoded by A471_RS15335.
- NAD+ + Pyridoxine 5-phosphate -> H+ + NADH + Pyridoxal 5-phosphate in the cytoplasm. pyridoxine 5-phosphate oxidase (anaerboic (EC 1.4.3.5), no gene assigned.
- Glyceraldehyde 3-phosphate + L-glutamine + D-ribulose 5-phosphate(2-) -> L-glutamate + 3 H2O + H+ + phosphate + Pyridoxal 5-phosphate in the cytoplasm. Pyridoxine biosynthesis glutamine amidotransferase (EC 2.4.2.-), no gene assigned.
- H2O + O2 + Pyridoxamine 5-phosphate -> Hydrogen peroxide + Ammonium + Pyridoxal 5-phosphate in the cytoplasm. Pyridoxamine 5-Phosphate Oxidase (EC 1.4.3.5), encoded by A471_RS15335.

Genes: A471_RS17120, A471_RS05210, A471_RS14915, A471_RS15265, A471_RS19035, A471_RS10065, A471_RS15335, A471_RS15130, A471_RS03095, A471_RS20130